Path2Models BMID000000141361: Butirosin and neomycin biosynthesis
Organism: Escherichia fergusonii (strain ATCC 35469 / DSM 13698 / CDC 0568-73)
3 reactions and 5 genes.
The model assigns no subsystems; reactions are grouped by the KEGG pathway of their KEGG reaction, so a group may be only a fragment of its pathway. Arrows are two-way because the pipeline did not curate directions.

1. ATP:D-glucose 6-phosphotransferase (MNXR2720_i), EC 2.7.1.1, 2.7.1.2
   H(+) + beta-D-glucose 6-phosphate(2-) + ADP ⇌ ATP + D-glucopyranose  (intracellular)
   Genes: EFER_0780

2. FMNH2:NADP+ oxidoreductase (MNXR55424_i), EC 1.5.1.-, 1.5.1.29, 1.5.1.38, 1.5.1.39
   2 H(+) + flavin mononucleotide + NADPH ⇌ FMNH2 + NADP(+)  (intracellular)
   Genes: EFER_1081 or EFER_3638 or MetaCyc_GJJM_3644_MONOMER or MetaCyc_GJJM_1073_MONOMER

3. FMNH2:NAD+ oxidoreductase (MNXR55427_i), EC 1.5.1.-, 1.5.1.29, 1.5.1.39, 1.5.1.41, 1.5.1.42
   2 H(+) + NADH(2-) + flavin mononucleotide ⇌ FMNH2 + NAD(+)  (intracellular)
   Genes: EFER_3638 or EFER_1081

Genes: EFER_0780, EFER_1081, EFER_3638, MetaCyc_GJJM_3644_MONOMER, MetaCyc_GJJM_1073_MONOMER